AGORA 1.03 Veillonella sp. 3_1_44: Methionine and cysteine metabolism
Organism: Veillonella sp. 3_1_44
15 reactions and 12 genes.

- O-Acetyl-L-homoserine + Hydrogen sulfide -> acetate + H+ + L-homocysteine in the cytosol. O-acetylhomoserine (thiol)-lyase (EC 2.5.1.49), encoded by 457416.3.peg.1492.
- O-Acetyl-L-homoserine + Reduced thioredoxin + thiosulfate(2-) <-> acetate + H+ + L-homocysteine + Sulfite + Oxidized thioredoxin in the cytosol. O-Acetyl-L-homoserine acetate-lyase, encoded by 457416.3.peg.1492.
- O-Acetyl-L-serine + Reduced thioredoxin + thiosulfate(2-) <-> acetate + L-cysteine + H+ + Sulfite + Oxidized thioredoxin in the cytosol. cysteine synthase (Thiosulfate), encoded by 457416.3.peg.1071 or 457416.3.peg.1359.
- O-Acetyl-L-homoserine + L-cysteine -> acetate + L-cystathionine + H+ in the cytosol. O-Acetyl-L-homoserine succinate-lyase (adding cysteine) (EC 2.5.1.48), encoded by 457416.3.peg.1489.
- L-cysteine + O-Succinyl-L-homoserine <-> L-cystathionine + H+ + Succinate in the cytosol. O-succinylhomoserine lyase reversible, encoded by 457416.3.peg.1489.
- H2O + O-Succinyl-L-homoserine <-> 2-Oxobutanoate + H+ + Ammonium + Succinate in the cytosol. O-succinylhomoserine lyase (elimination), reversible (EC 2.5.1.48, 4.2.99.9, 4.3.1), encoded by 457416.3.peg.1489.
- S-Adenosyl-L-homocysteine + H2O <-> Adenosine + L-homocysteine in the cytosol. Adenosylhomocysteinase, encoded by 457416.3.peg.335.
- S-Adenosyl-L-methionine + L-homocysteine -> S-Adenosyl-L-homocysteine + H+ + L-methionine in the cytosol. homocysteine S-methyltransferase (EC 2.1.1, 2.1.1.10), encoded by 457416.3.peg.1578.
- ATP + H2O + L-methionine -> S-Adenosyl-L-methionine + phosphate + Diphosphate in the cytosol. Methionine Adenosyltransferase (EC 2.5.1.6), encoded by 457416.3.peg.236.
- 5-Methyltetrahydrofolate + L-homocysteine -> H+ + L-methionine + 5,6,7,8-Tetrahydrofolate in the cytosol. Methionine Synthase (EC 2.1.1.13), encoded by 457416.3.peg.817.
- L-homoserine + Succinyl-CoA -> CoA + O-Succinyl-L-homoserine in the cytosol. homoserine O-succinyltransferase (EC 2.3.1.46), encoded by 457416.3.peg.1491.
- Hydrogen sulfide + O-Succinyl-L-homoserine -> H+ + L-homocysteine + Succinate in the cytosol. O-succinylhomoserine lyase (H2S), irreversible (EC 2.5.1.-, 2.5.1.48), encoded by 457416.3.peg.1489.
- Acetyl-CoA + L-serine -> O-Acetyl-L-serine + CoA in the cytosol. Serine acetyltransferase (EC 2.3.1.30), encoded by 457416.3.peg.1360.
- O-Acetyl-L-serine + Hydrogen sulfide -> acetate + L-cysteine + H+ in the cytosol. cysteine synthase (EC 2.5.1.47, 2.5.1.65), encoded by 457416.3.peg.1071 or 457416.3.peg.1359.
- L-serine -> Ammonium + pyruvate in the cytosol. L-Serine Ammonia-Lyase Ec:4.3.1.17, encoded by 457416.3.peg.1125 and 457416.3.peg.1126.

Genes: 457416.3.peg.335, 457416.3.peg.1492, 457416.3.peg.1071, 457416.3.peg.1359, 457416.3.peg.1578, 457416.3.peg.1491, 457416.3.peg.236, 457416.3.peg.1489, 457416.3.peg.817, 457416.3.peg.1360, 457416.3.peg.1125, 457416.3.peg.1126